petroselinate biosynthesis in an organism or community that the file does not name
Subsystem of 382_genome (pavan-kumar-s/community_modelling), a genome-scale metabolic model of an organism or community that the file does not name. It holds 25 reactions and 10 genes.

reaction | equation | compartment | EC | gene rule | PMID
rxn05336_c0: (3R)-3-Hydroxypalmitoyl-[acyl-carrier-protein]:NADP+ oxidoreductase | NADP + R-3-hydroxypalmitoyl-acyl-carrierprotein- <-> H+ + NADPH + 3-oxohexadecanoyl-acp | cytosol | 2.3.1.86 | NODE_1_369356_367674 or NODE_1_1658384_1660060 or NODE_1_271583_273154 or NODE_1_3325084_3323534 or NODE_2_258814_259545 | -
rxn05337_c0: (3R)-3-Hydroxyhexanoyl-[acyl-carrier-protein]:NADP+ oxidoreductase | NADP + D-3-Hydroxyhexanoyl-[acp] <-> H+ + NADPH + 3-Oxohexanoyl-[acp] | cytosol | 2.3.1.86 | NODE_1_369356_367674 or NODE_1_1658384_1660060 or NODE_1_271583_273154 or NODE_1_3325084_3323534 or NODE_2_258814_259545 | -
rxn05339_c0: (3R)-3-Hydroxybutanoyl-[acyl-carrier protein]:NADP+ oxidoreductase | NADP + (R)-3-Hydroxybutanoyl-[acyl-carrier protein] <-> H+ + NADPH + Acetoacetyl-ACP | cytosol | 2.3.1.86 | NODE_1_369356_367674 or NODE_1_1658384_1660060 or NODE_1_271583_273154 or NODE_1_3325084_3323534 or NODE_2_258814_259545 | -
rxn05340_c0: (3R)-3-Hydroxydodecanoyl-[acyl-carrier-protein]:NADP+ oxidoreductase | NADP + D-3-Hydroxydodecanoyl-[acp] <-> H+ + NADPH + 3-oxododecanoyl-acp | cytosol | 2.3.1.86 | NODE_1_369356_367674 or NODE_1_1658384_1660060 or NODE_1_271583_273154 or NODE_1_3325084_3323534 or NODE_2_258814_259545 | -
rxn05341_c0: (3R)-3-Hydroxyoctanoyl-[acyl-carrier-protein]:NADP+ oxidoreductase | NADP + (R)-3-Hydroxyoctanoyl-[acyl-carrier protein] <-> H+ + NADPH + 3-oxooctanoyl-acp | cytosol | 2.3.1.86 | NODE_1_369356_367674 or NODE_1_1658384_1660060 or NODE_1_271583_273154 or NODE_1_3325084_3323534 or NODE_2_258814_259545 | -
rxn05342_c0: (3R)-3-Hydroxytetradecanoyl-[acyl-carrier-protein]:NADP+ oxidoreductase | NADP + HMA <-> H+ + NADPH + 3-oxotetradecanoyl-acp | cytosol | 2.3.1.86 | NODE_1_369356_367674 or NODE_1_1658384_1660060 or NODE_1_271583_273154 or NODE_1_3325084_3323534 or NODE_2_258814_259545 | -
rxn05343_c0: Octanoyl-[acyl-carrier protein]:malonyl-[acyl-carrier-protein] C-acyltransferase (decarboxylating) | H+ + Octanoyl-ACP + Malonyl-acyl-carrierprotein- -> CO2 + 3-oxodecanoyl-acp + ACP | cytosol | 2.3.1.180 | NODE_1_369356_367674 or NODE_1_1658384_1660060 or NODE_1_271583_273154 or NODE_1_3325084_3323534 or NODE_1_985295_984135 or NODE_2_256903_257853 or NODE_2_260083_261321 | -
rxn05338_c0: (3R)-3-Hydroxydecanoyl-[acyl-carrier-protein]:NADP+ oxidoreductase | H+ + NADPH + 3-oxodecanoyl-acp -> NADP + (R)-3-Hydroxydecanoyl-[acyl-carrier protein] | cytosol | 2.3.1.86 | NODE_1_369356_367674 or NODE_1_1658384_1660060 or NODE_1_271583_273154 or NODE_1_3325084_3323534 or NODE_2_258814_259545 | -
rxn05344_c0: Tetradecanoyl-[acyl-carrier protein]:malonyl-[acyl-carrier-protein] C-acyltransferase (decarboxylating) | H+ + Myristoyl-ACP + Malonyl-acyl-carrierprotein- -> CO2 + 3-oxohexadecanoyl-acp + ACP | cytosol | 2.3.1.180 | NODE_1_369356_367674 or NODE_1_1658384_1660060 or NODE_1_271583_273154 or NODE_1_3325084_3323534 or NODE_1_985295_984135 or NODE_2_256903_257853 or NODE_2_260083_261321 | -
rxn05345_c0: dodecanoyl-[acyl-carrier-protein]:malonyl-[acyl-carrier-protein] C-acyltransferase (decarboxylating) | H+ + Dodecanoyl-ACP + Malonyl-acyl-carrierprotein- -> CO2 + 3-oxotetradecanoyl-acp + ACP | cytosol | 2.3.1.180 | NODE_1_369356_367674 or NODE_1_1658384_1660060 or NODE_1_271583_273154 or NODE_1_3325084_3323534 or NODE_1_985295_984135 or NODE_2_256903_257853 or NODE_2_260083_261321 | -
rxn05346_c0: butyryl-[acyl-carrier protein]:malonyl-[acyl-carrier-protein] C-acyltransferase (decarboxylating) | H+ + Butyryl-ACP + Malonyl-acyl-carrierprotein- -> CO2 + 3-Oxohexanoyl-[acp] + ACP | cytosol | 2.3.1.180 | NODE_1_369356_367674 or NODE_1_1658384_1660060 or NODE_1_271583_273154 or NODE_1_3325084_3323534 or NODE_1_985295_984135 or NODE_2_256903_257853 or NODE_2_260083_261321 | -
rxn05347_c0: Acyl-[acyl-carrier-protein]:malonyl-[acyl-carrier-protein] C-acyltransferase (decarboxylating) | H+ + Malonyl-acyl-carrierprotein- + Acetyl-ACP -> CO2 + Acetoacetyl-ACP + ACP | cytosol | 2.3.1.180 | NODE_1_369356_367674 or NODE_1_1658384_1660060 or NODE_1_271583_273154 or NODE_1_3325084_3323534 or NODE_1_985295_984135 or NODE_2_256903_257853 or NODE_2_260083_261321 | -
rxn05348_c0: Decanoyl-[acyl-carrier protein]:malonyl-[acyl-carrier-protein] C-acyltransferase (decarboxylating) | H+ + Decanoyl-ACP + Malonyl-acyl-carrierprotein- -> CO2 + 3-oxododecanoyl-acp + ACP | cytosol | 2.3.1.180 | NODE_1_369356_367674 or NODE_1_1658384_1660060 or NODE_1_271583_273154 or NODE_1_3325084_3323534 or NODE_1_985295_984135 or NODE_2_256903_257853 or NODE_2_260083_261321 | -
rxn05350_c0: hexanoyl-[acyl-carrier protein]:malonyl-[acyl-carrier-protein] C-acyltransferase (decarboxylating) | H+ + Hexanoyl-ACP + Malonyl-acyl-carrierprotein- -> CO2 + 3-oxooctanoyl-acp + ACP | cytosol | 2.3.1.180 | NODE_1_369356_367674 or NODE_1_1658384_1660060 or NODE_1_271583_273154 or NODE_1_3325084_3323534 or NODE_1_985295_984135 or NODE_2_256903_257853 or NODE_2_260083_261321 | -
rxn06556_c0: Dodecanoyl-[acyl-carrier-protein] hydrolase | H2O + Dodecanoyl-ACP -> H+ + ACP + ddca | cytosol | 3.1.2.14 | NODE_1_3811173_3810550 or NODE_1_3801730_3799229 | -
rxn07987_c0: 3-oxoacyl-[acyl-carrier-protein] reductase (n-C12:1) | H+ + NADPH + 3-oxo-cis-dodec-5-enoyl-[acyl-carrier protein] <-> NADP + (R)-3-hydroxy-cis-dodec-5-enoyl-[acyl-carrier protein] | cytosol | 1.1.1.100 | NODE_2_258814_259545 | -
rxn07989_c0: 3-oxoacyl-[acyl-carrier-protein] reductase (n-C14:1) | H+ + NADPH + 3-oxo-cis-myristol-7-eoyl-[acyl-carrier protein] <-> NADP + (R)-3-hydroxy-cis-myristol-7-eoyl-[acyl-carrier protein] | cytosol | 1.1.1.100 | NODE_2_258814_259545 | -
rxn07991_c0: 3-oxoacyl-[acyl-carrier-protein] reductase (n-C16:1) | H+ + NADPH + 3-oxo-cis-palm-9-eoyl-[acyl-carrier protein] <-> NADP + (R)-3-hydroxy-cis-palm-9-eoyl-[acyl-carrier protein] | cytosol | 1.1.1.100 | NODE_2_258814_259545 | -
rxn07992_c0: 3-oxoacyl-[acyl-carrier-protein] reductase (n-C18:0) | H+ + NADPH + 3-Oxooctadecanoyl-[acyl-carrier protein] <-> NADP + R-3-Hydroxyoctadecanoyl-acyl-carrierprotein- | cytosol | 1.1.1.100 | NODE_2_258814_259545 | -
rxn07993_c0: 3-oxoacyl-[acyl-carrier-protein] reductase (n-C18:1) | H+ + NADPH + 3-oxo-cis-vacc-11-enoyl-[acyl-carrier protein] <-> NADP + (R)-3-hydroxy-cis-vacc-11-enoyl-[acyl-carrier protein] | cytosol | 1.1.1.100 | NODE_2_258814_259545 | -
rxn08433_c0: fatty-acyl-ACP hydrolase | H2O + Decanoyl-ACP -> H+ + ACP + Decanoate | cytosol | 3.1.2.14 | NODE_1_3811173_3810550 | -
rxn08434_c0: fatty-acyl-ACP hydrolase | H2O + Myristoyl-ACP -> H+ + ACP + Myristic acid | cytosol | 3.1.2.14 | NODE_1_3811173_3810550 | -
rxn08438_c0: fatty-acyl-ACP hydrolase | H2O + Octanoyl-ACP -> H+ + ACP + octanoate | cytosol | 3.1.2.14 | NODE_1_3811173_3810550 | -
rxn09456_c0: fatty-acyl-ACP hydrolase | H2O + Octadecanoyl-ACP -> H+ + ACP + ocdca | cytosol | 3.1.2.14 | NODE_1_3811173_3810550 | -
rxn34724_c0: RXN-9548 | H2O + Stearoyl-[acyl-carrier protein] -> H+ + ACP + ocdca | cytosol | 3.1.2.14 | NODE_1_3811173_3810550 | -

Genes: NODE_1_369356_367674, NODE_1_1658384_1660060, NODE_1_271583_273154, NODE_1_3325084_3323534, NODE_2_258814_259545, NODE_1_985295_984135, NODE_2_256903_257853, NODE_2_260083_261321, NODE_1_3811173_3810550, NODE_1_3801730_3799229